Path2Models BMID000000141905: Butanoate metabolism
Organism: Halorhodospira halophila (strain DSM 244 / SL1)
20 reactions and 32 genes.
The model assigns no subsystems; reactions are grouped by the KEGG pathway of their KEGG reaction, so a group may be only a fragment of its pathway. Arrows are two-way because the pipeline did not curate directions.

1. Butanoyl-CoA:oxygen 2-oxidoreductase, EC 1.3.3.6, 1.3.8.1, 1.3.8.7, 1.3.99.-, 1.3.99.2, 1.3.99.3
   H(+) + crotonoyl-CoA(4-) + FADH2 ⇌ H(+) + butanoyl-CoA + FAD  (intracellular)
   Genes: Hhal_1493
   KEGG R01175

2. butanoyl-CoA:phosphate butanoyltransferase, EC 2.3.1.19
   CoA + butanoyl phosphate(2-) ⇌ butanoyl-CoA + phosphate  (intracellular)
   Genes: Hhal_2061 or MetaCyc_GI3I_2110_MONOMER
   KEGG R01174

3. Butanoyl-CoA:(acceptor) 2,3-oxidoreductase, EC 1.3.1.44, 1.3.8.1, 1.3.99.2
   H(+) + NADH(2-) + crotonoyl-CoA(4-) ⇌ butanoyl-CoA + NAD(+)  (intracellular)
   Genes: Hhal_1493
   KEGG R01171

4. butanal:NADP+ oxidoreductase (CoA-acylating), EC 1.2.1.10, 1.2.1.57
   H(+) + butanoyl-CoA + NADPH ⇌ butanal + CoA + NADP(+)  (intracellular)
   KEGG R01173

5. R03545, EC 1.1.1.-
   H(+) + butanal + NADPH ⇌ butan-1-ol + NADP(+)  (intracellular)
   KEGG R03545

6. R03544, EC 1.1.1.-
   H(+) + NADH(2-) + butanal ⇌ butan-1-ol + NAD(+)  (intracellular)
   KEGG R03544

7. Succinate-semialdehyde:NAD+ oxidoreductase, EC 1.2.1.16, 1.2.1.24
   2 H(+) + NADH(2-) + succinate(2-) ⇌ 4-oxobutanoate + H2O + NAD(+)  (intracellular)
   Genes: Hhal_1976
   KEGG R00713

8. (R)-Malate:NAD+ oxidoreductase (decarboxylating), EC 1.1.1.83
   (R)-malate(2-) + NAD(+) ⇌ NADH(2-) + CO(2) + pyruvate  (intracellular)
   Genes: Hhal_0829
   KEGG R00215

9. pyruvate:pyruvate acetaldehydetransferase (decarboxylating), EC 2.2.1.6, 4.1.3.18
   H(+) + 2 pyruvate ⇌ CO(2) + 2-acetyllactate  (intracellular)
   Genes: Hhal_0694 or Hhal_1594 or MetaCyc_GI3I_714_MONOMER or MetaCyc_GI3I_1635_MONOMER
   KEGG R00006, R00226

10. pyruvate:ferredoxin 2-oxidoreductase (CoA-acetylating), EC 1.2.7.-, 1.2.7.1
   H(+) + CO(2) + reduced ferredoxin + acetyl-CoA(4-) ⇌ CoA + oxidized ferredoxin + pyruvate  (intracellular)
   Genes: Hhal_0645 or Hhal_1035 or Hhal_1036 or Hhal_1037 or Hhal_1084 or Hhal_0066 or MetaCyc_GI3I_71_MONOMER
   KEGG R01196

11. 4-aminobutyrate transaminase (pyruvate dependent), EC 2.6.1.-, 2.6.1.96
   4-oxobutanoate + L-alanine zwitterion ⇌ 4-aminobutanoate + pyruvate  (intracellular)
   Genes: Hhal_0827
   KEGG R10178

12. 4-aminobutanoate:2-oxoglutarate aminotransferase, EC 2.6.1.19
   4-oxobutanoate + L-glutamate ⇌ 4-aminobutanoate + 2-oxoglutarate  (intracellular)
   Genes: Hhal_0827
   KEGG R01648

13. Acetyl-CoA:formate C-acetyltransferase, EC 1.97.1.4, 2.3.1.54
   CoA + pyruvate ⇌ acetyl-CoA(4-) + formate  (intracellular)
   Genes: Hhal_0645 or Hhal_1035 or Hhal_1036 or Hhal_1037 or Hhal_1084
   KEGG R00212

14. Acetyl-CoA:acetyl-CoA C-acetyltransferase, EC 2.3.1.16, 2.3.1.9
   CoA + acetoacetyl-CoA(4-) ⇌ 2 acetyl-CoA(4-)  (intracellular)
   Genes: Hhal_1685
   KEGG R00238

15. Succinate-semialdehyde:NADP+ oxidoreductase, EC 1.2.1.16, 1.2.1.79
   2 H(+) + succinate(2-) + NADPH ⇌ 4-oxobutanoate + H2O + NADP(+)  (intracellular)
   Genes: Hhal_1976
   KEGG R00714

16. (R)-3-Hydroxybutanoyl-CoA:NADP+ oxidoreductase, EC 1.1.1.36
   H(+) + acetoacetyl-CoA(4-) + NADPH ⇌ (R)-3-hydroxybutanoyl-CoA(4-) + NADP(+)  (intracellular)
   Genes: Hhal_0557 or Hhal_2205
   KEGG R01977

17. R04254, EC 2.3.1.-
   CoA + poly(3-hydroxybutyrate) ⇌ (R)-3-hydroxybutanoyl-CoA(4-)  (intracellular)
   Genes: Hhal_2062 or Hhal_2073 or Hhal_2204
   KEGG R04254

18. Succinate:ubiquinone oxidoreductase, EC 1.3.5.1
   succinate(2-) + Ubiquinone ⇌ Ubiquinol + fumarate(2-)  (intracellular)
   Genes: Hhal_0043 or Hhal_0044 or Hhal_0045 or Hhal_0046 or Hhal_1447 or Hhal_1448 or Hhal_1449 or Hhal_1450
   KEGG R02164

19. (S)-3-Hydroxybutanoyl-CoA hydro-lyase, EC 4.2.1.-, 4.2.1.116, 4.2.1.17, 4.2.1.55
   H2O + crotonoyl-CoA(4-) ⇌ (S)-3-hydroxybutanoyl-CoA(4-)  (intracellular)
   KEGG R03026

20. ATP:butanoate 1-phosphotransferase, EC 2.7.2.7
   ATP + butyrate ⇌ butanoyl phosphate(2-) + ADP  (intracellular)
   Genes: MetaCyc_GI3I_2109_MONOMER
   KEGG R01688